GCF_902166045.1 (pascalaldo/bigg_models_data): Histidine metabolism
Organism: an organism or community that the file does not name
10 reactions and 13 genes.
The model file names no subsystems; reactions are grouped by the subsystem or pathway that their identifiers have in BiGG, VMH, KEGG or MetaCyc, so a group may be only a fragment of its pathway.

reaction | equation | compartment | EC | gene rule | PMID
PRPPS: Phosphoribosylpyrophosphate synthetase | ATP + Alpha-D-Ribose 5-phosphate ⇌ AMP + H+ + 5-Phospho-alpha-D-ribose 1-diphosphate | cytosol | 2.7.6.1 | CLOINNGCF_902166045_11140 | -
ATPPRT: ATP phosphoribosyltransferase | ATP + 5-Phospho-alpha-D-ribose 1-diphosphate → Diphosphate + 1-(5-Phosphoribosyl)-ATP | cytosol | 2.4.2.17 | CLOINNGCF_902166045_15460 | -
PRATPP: Phosphoribosyl-ATP pyrophosphatase | H2O + 1-(5-Phosphoribosyl)-ATP → H+ + Diphosphate + 1-(5-Phosphoribosyl)-AMP | cytosol | 3.6.1.31 | CLOINNGCF_902166045_15500 | -
PRAMPC: Phosphoribosyl-AMP cyclohydrolase | H2O + 1-(5-Phosphoribosyl)-AMP → 1-(5-Phosphoribosyl)-5-[(5-phosphoribosylamino)methylideneamino]imidazole-4-carboxamide | cytosol | 3.5.4.19 | CLOINNGCF_902166045_15495 or CLOINNGCF_902166045_15500 | -
PRMICI: 1-(5-phosphoribosyl)-5-[(5-phosphoribosylamino)methylideneamino)imidazole-4-carboxamide isomerase | 1-(5-Phosphoribosyl)-5-[(5-phosphoribosylamino)methylideneamino]imidazole-4-carboxamide ⇌ 5-[(5-phospho-1-deoxyribulos-1-ylamino)methylideneamino]-1-(5-phosphoribosyl)imidazole-4-carboxamide | cytosol | 5.3.1.16 | CLOINNGCF_902166045_15485 | -
IG3PS: Imidazole-glycerol-3-phosphate synthase | L-Glutamine + 5-[(5-phospho-1-deoxyribulos-1-ylamino)methylideneamino]-1-(5-phosphoribosyl)imidazole-4-carboxamide → 5-Amino-1-(5-Phospho-D-ribosyl)imidazole-4-carboxamide + D-erythro-1-(Imidazol-4-yl)glycerol 3-phosphate + L-Glutamate + H+ | cytosol | 2.4.2.-, 4.1.3.- | CLOINNGCF_902166045_15490 or (CLOINNGCF_902166045_15480 and CLOINNGCF_902166045_15490) | -
IGPDH: Imidazoleglycerol-phosphate dehydratase | D-erythro-1-(Imidazol-4-yl)glycerol 3-phosphate → H2O + 3-(Imidazol-4-yl)-2-oxopropyl phosphate | cytosol | 4.2.1.19 | CLOINNGCF_902166045_15475 | -
HSTPT: Histidinol-phosphate transaminase | L-Glutamate + 3-(Imidazol-4-yl)-2-oxopropyl phosphate → 2-Oxoglutarate + L-Histidinol phosphate | cytosol | 2.6.1.9 | CLOINNGCF_902166045_15470 | -
HISTP: Histidinol-phosphatase | H2O + L-Histidinol phosphate → L-Histidinol + Phosphate | cytosol | 3.1.3.15 | CLOINNGCF_902166045_06305 or CLOINNGCF_902166045_08360 or CLOINNGCF_902166045_15475 or CLOINNGCF_902166045_20750 | -
HISTD: Histidinol dehydrogenase | H2O + L-Histidinol + 2 Nicotinamide adenine dinucleotide → 3 H+ + L-Histidine + 2 Nicotinamide adenine dinucleotide - reduced | cytosol | 1.1.1.23 | CLOINNGCF_902166045_15465 | -